GCA_000024945.1 (dienerlab/2026_strain_course): L-threonine biosynthesis
Organism: an organism or community that the file does not name
3 reactions and 1 gene.

1. ATP:L-homoserine O-phosphotransferase (rxn01300_c0), EC 2.7.1.39
   ATP + L-Homoserine => H+ + ADP + O-Phospho-L-homoserine  (cytosol)

2. O-phospho-L-homoserine phosphate-lyase (adding water;L-threonine-forming) (rxn01069_c0), EC 4.2.3.1
   H2O + O-Phospho-L-homoserine <=> Phosphate + L-Threonine  (cytosol)
   Genes: CP001820_1_1283

3. O-Phospho-4-hydroxy-L-threonine phospho-lyase (adding water) (rxn03446_c0), EC 4.2.3.1
   H2O + 4-(Phosphonooxy)-threonine <=> Phosphate + 4-Hydroxy-L-threonine  (cytosol)
   Genes: CP001820_1_1283